A KEGG organism pathway
Organism: Sphingobacterium sp. ML3W (Prokaryotes > Bacteria > Bacteroidota > Sphingobacterium)
Genes are placed on KEGG's reference pathway by orthology. The organism may not use every step.

## Reaction sequence 1
Step 1: Benzoate => (1R,6S)-1,6-Dihydroxycyclohexa-2,4-diene-1-carboxylate. Benzoate + NADH + H+ + Oxygen <=> (1R,6S)-1,6-Dihydroxycyclohexa-2,4-diene-1-carboxylate + NAD+ (R05621, EC 1.14.12.10). Catalysed by benzoate/toluate 1,2-dioxygenase subunit alpha: KO02_15960; benzoate/toluate 1,2-dioxygenase subunit beta: KO02_15965; benzoate/toluate 1,2-dioxygenase reductase component: KO02_15970.
Step 2: (1R,6S)-1,6-Dihydroxycyclohexa-2,4-diene-1-carboxylate => Catechol. (1R,6S)-1,6-Dihydroxycyclohexa-2,4-diene-1-carboxylate + NAD+ <=> Catechol + NADH + CO2 + H+ (R00813, EC 1.3.1.25). Catalysed by dihydroxycyclohexadiene carboxylate dehydrogenase: benD (KO02_15975).
Step 3: New starting compound: Toluate => cis-1,2-Dihydroxy-4-methylcyclohexa-3,5-diene-1-carboxylate. Toluate + Oxygen + NADH + H+ <=> cis-1,2-Dihydroxy-4-methylcyclohexa-3,5-diene-1-carboxylate + NAD+ (R05290, EC 1.14.12.-). Catalysed by benzoate/toluate 1,2-dioxygenase subunit alpha: KO02_15960; benzoate/toluate 1,2-dioxygenase subunit beta: KO02_15965; benzoate/toluate 1,2-dioxygenase reductase component: KO02_15970.
Step 4: cis-1,2-Dihydroxy-4-methylcyclohexa-3,5-diene-1-carboxylate => 4-Methylcatechol. cis-1,2-Dihydroxy-4-methylcyclohexa-3,5-diene-1-carboxylate + NAD+ <=> 4-Methylcatechol + CO2 + NADH + H+ (R05292, EC 1.3.1.67). Catalysed by dihydroxycyclohexadiene carboxylate dehydrogenase: benD.
Step 5: New starting compound: o-Toluate => 1,2-Dihydroxy-6-methylcyclohexa-3,5-dienecarboxylate. o-Toluate + Oxygen + NADH + H+ <=> 1,2-Dihydroxy-6-methylcyclohexa-3,5-dienecarboxylate + NAD+ (R05428, EC 1.14.12.-). Catalysed by benzoate/toluate 1,2-dioxygenase subunit alpha: KO02_15960; benzoate/toluate 1,2-dioxygenase subunit beta: KO02_15965; benzoate/toluate 1,2-dioxygenase reductase component: KO02_15970.
Step 6: 1,2-Dihydroxy-6-methylcyclohexa-3,5-dienecarboxylate => 2,3-Dihydroxytoluene. 1,2-Dihydroxy-6-methylcyclohexa-3,5-dienecarboxylate + NAD+ <=> 2,3-Dihydroxytoluene + NADH + CO2 + H+ (R05314, EC 1.3.1.68). Catalysed by dihydroxycyclohexadiene carboxylate dehydrogenase: benD.
Step 7: New starting compound: m-Methylbenzoate => 1,6-Dihydroxy-5-methylcyclohexa-2,4-dienecarboxylate. m-Methylbenzoate + NADH + Oxygen + H+ <=> 1,6-Dihydroxy-5-methylcyclohexa-2,4-dienecarboxylate + NAD+ (R05665, EC 1.14.12.-). Catalysed by benzoate/toluate 1,2-dioxygenase subunit alpha: KO02_15960; benzoate/toluate 1,2-dioxygenase subunit beta: KO02_15965; benzoate/toluate 1,2-dioxygenase reductase component: KO02_15970.
Step 8: 1,6-Dihydroxy-5-methylcyclohexa-2,4-dienecarboxylate => 2,3-Dihydroxytoluene. 1,6-Dihydroxy-5-methylcyclohexa-2,4-dienecarboxylate + NAD+ <=> 2,3-Dihydroxytoluene + CO2 + NADH + H+ (R05309, EC 1.3.1.-). Catalysed by dihydroxycyclohexadiene carboxylate dehydrogenase: benD.

## Reaction sequence 2
Step 1: Catechol => cis,cis-Muconate. Catechol + Oxygen <=> cis,cis-Muconate (R00817, EC 1.13.11.1). Catalysed by catechol 1,2-dioxygenase: KO02_15955.
Step 2: cis,cis-Muconate <=> (S)-5-Oxo-2,5-dihydrofuran-2-acetate (R06989, EC 5.5.1.1). Catalysed by muconate cycloisomerase: KO02_15945.
Step 3: (S)-5-Oxo-2,5-dihydrofuran-2-acetate <=> 2-Oxo-2,3-dihydrofuran-5-acetate (R06990, EC 5.3.3.4). Catalysed by muconolactone D-isomerase: KO02_15950.
Step 4: 2-Oxo-2,3-dihydrofuran-5-acetate => 3-Oxoadipate. 2-Oxo-2,3-dihydrofuran-5-acetate + H2O <=> 3-Oxoadipate (R02991, EC 3.1.1.24). Catalysed by 3-oxoadipate enol-lactonase: KO02_15980.

## Further reactions
  2-Hydroxymuconate <=> gamma-Oxalocrotonate (R03966, EC 5.3.2.6). Catalysed by 4-oxalocrotonate tautomerase: KO02_10195.
  2-Hydroxy-5-methyl-cis,cis-muconate <=> 2-Oxo-5-methyl-cis-muconate (R05389, EC 5.3.2.6). Catalysed by 4-oxalocrotonate tautomerase: KO02_10195.
  4-Methylcatechol => 3-Methyl-cis,cis-hexadienedioate. 4-Methylcatechol + Oxygen <=> 3-Methyl-cis,cis-hexadienedioate (R05299, EC 1.13.11.1). Catalysed by catechol 1,2-dioxygenase: KO02_15955.
  3-Methyl-cis,cis-hexadienedioate <=> 3-Methylmuconolactone (R09229, EC 5.5.1.1). Catalysed by muconate cycloisomerase: KO02_15945.
  Toluate => cis-1,2-Dihydroxy-4-methylcyclohexa-3,5-diene-1-carboxylate. Toluate + Oxygen + NADPH + H+ <=> cis-1,2-Dihydroxy-4-methylcyclohexa-3,5-diene-1-carboxylate + NADP+ (R05291, EC 1.14.12.-). Catalysed by benzoate/toluate 1,2-dioxygenase subunit alpha: KO02_15960; benzoate/toluate 1,2-dioxygenase subunit beta: KO02_15965; benzoate/toluate 1,2-dioxygenase reductase component: KO02_15970.
  cis-1,2-Dihydroxy-4-methylcyclohexa-3,5-diene-1-carboxylate => 4-Methylcatechol. cis-1,2-Dihydroxy-4-methylcyclohexa-3,5-diene-1-carboxylate + NADP+ <=> 4-Methylcatechol + CO2 + NADPH + H+ (R05293, EC 1.3.1.67). Catalysed by dihydroxycyclohexadiene carboxylate dehydrogenase: benD.
  2-Carboxy-2,5-dihydro-5-oxofuran-2-acetate => 2-Oxo-2,3-dihydrofuran-5-acetate. 2-Carboxy-2,5-dihydro-5-oxofuran-2-acetate <=> 2-Oxo-2,3-dihydrofuran-5-acetate + CO2 (R03470, EC 4.1.1.44). Catalysed by 4-carboxymuconolactone decarboxylase: KO02_08305.
  Benzoate => (1R,6S)-1,6-Dihydroxycyclohexa-2,4-diene-1-carboxylate. Benzoate + NADPH + H+ + Oxygen <=> (1R,6S)-1,6-Dihydroxycyclohexa-2,4-diene-1-carboxylate + NADP+ (R05622, EC 1.14.12.10). Catalysed by benzoate/toluate 1,2-dioxygenase subunit alpha: KO02_15960; benzoate/toluate 1,2-dioxygenase subunit beta: KO02_15965; benzoate/toluate 1,2-dioxygenase reductase component: KO02_15970.
  Phenol => 4-Hydroxybenzoate. 4-Hydroxybenzoate <=> Phenol + CO2 (R01238, EC 4.1.1.61). Catalysed by flavin prenyltransferase: KO02_06895.
  epsilon-Caprolactone => 6-Hydroxyhexanoic acid. epsilon-Caprolactone + H2O <=> 6-Hydroxyhexanoic acid (R03751, EC 3.1.1.17). Catalysed by gluconolactonase: KO02_18625.
  2-Fluorobenzoate => 6-Fluorocyclohexadiene-cis,cis-1,2-diol-1-carboxylate. 2-Fluorobenzoate + NADH + H+ + Oxygen <=> 6-Fluorocyclohexadiene-cis,cis-1,2-diol-1-carboxylate + NAD+ (R08101, EC 1.14.12.10). Catalysed by benzoate/toluate 1,2-dioxygenase subunit alpha: KO02_15960; benzoate/toluate 1,2-dioxygenase subunit beta: KO02_15965; benzoate/toluate 1,2-dioxygenase reductase component: KO02_15970.
  3-Fluorobenzoate => 5-Fluorocyclohexadiene-cis,cis-1,2-diol-1-carboxylate. 3-Fluorobenzoate + NADH + H+ + Oxygen <=> 5-Fluorocyclohexadiene-cis,cis-1,2-diol-1-carboxylate + NAD+ (R08109, EC 1.14.12.10). Catalysed by benzoate/toluate 1,2-dioxygenase subunit alpha: KO02_15960; benzoate/toluate 1,2-dioxygenase subunit beta: KO02_15965; benzoate/toluate 1,2-dioxygenase reductase component: KO02_15970.
  5-Fluorocyclohexadiene-cis,cis-1,2-diol-1-carboxylate => 4-Fluorocatechol. 5-Fluorocyclohexadiene-cis,cis-1,2-diol-1-carboxylate + NAD+ <=> 4-Fluorocatechol + NADH + CO2 + H+ (R08112, EC 1.3.1.25). Catalysed by dihydroxycyclohexadiene carboxylate dehydrogenase: benD.
  4-Fluorobenzoate => 4-Fluorocyclohexadiene-cis,cis-1,2-diol-1-carboxylate. 4-Fluorobenzoate + NADH + H+ + Oxygen <=> 4-Fluorocyclohexadiene-cis,cis-1,2-diol-1-carboxylate + NAD+ (R08110, EC 1.14.12.10). Catalysed by benzoate/toluate 1,2-dioxygenase subunit alpha: KO02_15960; benzoate/toluate 1,2-dioxygenase subunit beta: KO02_15965; benzoate/toluate 1,2-dioxygenase reductase component: KO02_15970.
  4-Fluorocyclohexadiene-cis,cis-1,2-diol-1-carboxylate => 4-Fluorocatechol. 4-Fluorocyclohexadiene-cis,cis-1,2-diol-1-carboxylate + NAD+ <=> 4-Fluorocatechol + NADH + CO2 + H+ (R08113, EC 1.3.1.25). Catalysed by dihydroxycyclohexadiene carboxylate dehydrogenase: benD.

This pathway is Degradation of aromatic compounds - Sphingobacterium sp. ML3W.
KEGG pathway sht01220
Class: Pathway map

Microorganisms are known to be capable of degrading diverse chemical substances including man-made chemicals in the environment that are mostly aromatic compounds. This diagram illustrates combination patterns of reaction modules for biodegradation of aromatic compounds, consisting of three main types of ring dihydroxylation modules, followed by meta- or ortho-cleavage modules, together with an optional preprocessing module for converting methyl group to carboxyl group on the aromatic ring.

## Modules complete in this genome
  Benzoate degradation, benzoate => catechol / methylbenzoate => methylcatechol (M00551)
  Catechol ortho-cleavage, catechol => 3-oxoadipate (M00568)
